Glyoxylate and dicarboxylate metabolism in Tenacibaculum dicentrarchi
Subsystem of KBase model GCF_001483385.1, a genome-scale metabolic model of Tenacibaculum dicentrarchi. It holds 3 reactions and 4 genes.
The model file names no subsystems; reactions are grouped by the subsystem or pathway that their identifiers have in BiGG, VMH, KEGG or MetaCyc, so a group may be only a fragment of its pathway.

1. aldehyde dehydrogenase (glyoxylate, NAD)
   H2O + NAD + Glyoxalate <=> NADH + 2 H+ + Oxalate  (cytosol)
   Genes: AUW17_RS01310

2. L-Glutamate:ferredoxin oxidoreductase (transaminating), EC 1.4.7.1
   2 L-Glutamate + 2 Oxidizedferredoxin <=> 2-Oxoglutarate + L-Glutamine + 2 H+ + 2 Reducedferredoxin  (cytosol)
   Genes: AUW17_RS08665
   KEGG R00021

3. Formate:NAD+ oxidoreductase, EC 1.17.1.9, 1.2.1.2
   NAD + Formate => NADH + CO2  (cytosol)
   Genes: AUW17_RS06295 or AUW17_RS06290
   KEGG R00519